filtered-Reactions.tbl (DriesClose/Validation-PaRMMoSaHN): pyrimidine deoxyribonucleosides degradation
Organism: an organism or community that the file does not name
3 reactions and 2 genes.

1. Uridine:phosphate alpha-D-ribosyltransferase, EC 2.4.2.3, 2.4.2.2
   Phosphate + Uridine ⇌ Uracil + Ribose 1-phosphate  (cytosol)
   Genes: OCPOBL_01090 or OCPOBL_11075

2. Cytidine:orthophosphate alpha-D-ribosyltransferase, EC 2.4.2.3, 2.4.2.2
   Phosphate + Cytidine ⇌ Ribose 1-phosphate + Cytosine  (cytosol)
   Genes: OCPOBL_01090 or OCPOBL_11075

3. Pyrimidine-nucleoside:orthophosphate alpha-D-ribosyltransferase, EC 2.4.2.3, 2.4.2.2
   Phosphate + N-D-Ribosylpyrimidine → H+ + Ribose 1-phosphate + Pyrimidine  (cytosol)
   Genes: OCPOBL_01090 or OCPOBL_11075